Cardiolipin Biosynthesis CL(22:5(4Z,7Z,10Z,13Z,16Z)/20:4(5Z,8Z,11Z,14Z)/16:0/20:3(11Z,14Z,17Z)) (SMP0250849)

Organism: Homo sapiens
Category: Metabolite Pathway / Metabolic

Description:
Cardiolipin (CL) is an important component of the inner mitochondrial membrane where it constitutes about 20% of the total lipid composition. It is essential for the optimal function of numerous enzymes that are involved in mitochondrial energy metabolism (Wikipedia). Cardiolipin biosynthesis occurs mainly in the mitochondria, but there also exists an alternative synthesis route for CDP-diacylglycerol that takes place in the endoplasmic reticulum. This second route may supplement this pathway. All membrane-localized enzymes are coloured dark green in the image. First, dihydroxyacetone phosphate (or glycerone phosphate) from glycolysis is used by the cytosolic enzyme glycerol-3-phosphate dehydrogenase [NAD(+)] to synthesize sn-glycerol 3-phosphate. Second, the mitochondrial outer membrane enzyme glycerol-3-phosphate acyltransferase esterifies an acyl-group to the sn-1 position of sn-glycerol 3-phosphate to form 1-acyl-sn-glycerol 3-phosphate (lysophosphatidic acid or LPA). Third, the enzyme 1-acyl-sn-glycerol-3-phosphate acyltransferase converts LPA into phosphatidic acid (PA or 1,2-diacyl-sn-glycerol 3-phosphate) by esterifying an acyl-group to the sn-2 position of the glycerol backbone. PA is then transferred to the inner mitochondrial membrane to continue cardiolipin synthesis. Fourth, magnesium-dependent phosphatidate cytidylyltransferase catalyzes the conversion of PA into CDP-diacylglycerol. Fifth, CDP-diacylglycerol--glycerol-3-phosphate 3-phosphatidyltransferase synthesizes phosphatidylglycerophosphate (PGP). Sixth, phosphatidylglycerophosphatase and protein-tyrosine phosphatase dephosphorylates PGP to form phosphatidylglycerol (PG). Last, cardiolipin synthase catalyzes the synthesis of cardiolipin by transferring a phosphatidyl group from a second CDP-diacylglycerol to PG. It requires a divalent metal cation cofactor.

Reactions among these elements:
1. Dihydroxyacetone phosphate + NADH => Glycerol 3-phosphate + NAD; enzyme: Glycerol-3-phosphate dehydrogenase [NAD(+)], cytoplasmic (GPD1)
2. Osbondoyl-CoA + Glycerol 3-phosphate => Coenzyme A + LysoPA(22:5(4Z,7Z,10Z,13Z,16Z)/0:0); enzyme: Glycerol-3-phosphate acyltransferase (GPAM)
3. LysoPA(22:5(4Z,7Z,10Z,13Z,16Z)/0:0) + Arachidonyl-CoA => PA(22:5(4Z,7Z,10Z,13Z,16Z)/20:4(5Z,8Z,11Z,14Z)) + Coenzyme A; enzyme: 1-Acyl-sn-glycerol-3-phosphate acyltransferase epsilon (AGPAT5)
4. Cytidine triphosphate + PA(22:5(4Z,7Z,10Z,13Z,16Z)/20:4(5Z,8Z,11Z,14Z)) => Pyrophosphate + CDP-DG(22:5(4Z,7Z,10Z,13Z,16Z)/20:4(5Z,8Z,11Z,14Z)); enzyme: Phosphatidate cytidylyltransferase 2 (CDS2)
5. CDP-DG(22:5(4Z,7Z,10Z,13Z,16Z)/20:4(5Z,8Z,11Z,14Z)) + Glycerol 3-phosphate => PGP(22:5(4Z,7Z,10Z,13Z,16Z)/20:4(5Z,8Z,11Z,14Z)) + Cytidine monophosphate; enzyme: CDP-diacylglycerol--glycerol-3-phosphate 3-phosphatidyltransferase, mitochondrial (PGS1)

Proteins:
Glycerol-3-phosphate dehydrogenase [NAD(+)], cytoplasmic (GPD1, P21695); 1-Acyl-sn-glycerol-3-phosphate acyltransferase epsilon (AGPAT5, Q9NUQ2); Phosphatidate cytidylyltransferase 2 (CDS2, O95674); CDP-diacylglycerol--glycerol-3-phosphate 3-phosphatidyltransferase, mitochondrial (PGS1, Q32NB8); Phosphatidylglycerophosphatase and protein-tyrosine phosphatase 1 (PTPMT1, Q8WUK0); Cardiolipin synthase (CRLS1, Q9UJA2); Glycerol-3-phosphate acyltransferase

Genes in the diagram:
GPAM

Metabolites:
Arachidonyl-CoA; CDP-DG(22:5(4Z,7Z,10Z,13Z,16Z)/20:4(5Z,8Z,11Z,14Z)); Coenzyme A; Cytidine monophosphate; Cytidine triphosphate; Dihydroxyacetone phosphate; Glycerol 3-phosphate; Hydrogen Ion; LysoPA(22:5(4Z,7Z,10Z,13Z,16Z)/0:0); NAD; NADH; Osbondoyl-CoA; PA(22:5(4Z,7Z,10Z,13Z,16Z)/20:4(5Z,8Z,11Z,14Z)); PG(16:0/16:0); PGP(22:5(4Z,7Z,10Z,13Z,16Z)/20:4(5Z,8Z,11Z,14Z)); Phosphate; Pyrophosphate; Water

References:
PMID 16678169, PMID 21173190, PMID 22409430, PMID 16460752, PMID 24549054, PMID 7772607, PMID 14702039, PMID 17974005